357276.0 (lanl/friendlyNets): genome-scale metabolic model of Phocaeicola dorei
File 357276.0.xml in the GitHub repository lanl/friendlyNets.

The model has 1109 reactions, 1079 metabolites and 777 genes. Metabolites by compartment: cytosol 1021, extracellular space 58.
The model file names no subsystems; reactions are grouped by the subsystem or pathway that their identifiers have in BiGG, VMH, KEGG or MetaCyc, so a group may be only a fragment of its pathway.

Subsystems (reactions, genes):
- Reactions with no subsystem: 250, 220
- Transport: 68, 80
- Purine metabolism: 65, 49
- Exchange and demand reactions: 61, 0
- Pyrimidine metabolism: 59, 36
- Fatty acid biosynthesis: 36, 24
- Porphyrin and chlorophyll metabolism: 33, 19
- Glycine, serine and threonine metabolism: 25, 22
- Alanine, aspartate and glutamate metabolism: 20, 33
- Arginine and proline metabolism: 19, 17
- Lipopolysaccharide biosynthesis: 19, 17
- Phenylalanine, tyrosine and tryptophan biosynthesis: 18, 16
- Pentose and glucuronate interconversions: 17, 17
- Cysteine and methionine metabolism: 15, 18
- Nicotinate and nicotinamide metabolism: 15, 15
- Folate biosynthesis: 14, 13
- Glycolysis / Gluconeogenesis: 14, 20
- Pantothenate and CoA biosynthesis: 14, 8
- Histidine metabolism: 14, 12
- Lysine biosynthesis: 14, 11
- Fructose and mannose metabolism: 13, 13
- Amino sugar and nucleotide sugar metabolism: 13, 13
- Pentose phosphate pathway: 13, 14
- Ubiquinone and other terpenoid-quinone biosynthesis: 13, 10
- Terpenoid backbone biosynthesis: 12, 6
- Valine, leucine and isoleucine biosynthesis: 12, 9
- Galactose metabolism: 12, 13
- Starch and sucrose metabolism: 10, 13
- Riboflavin metabolism: 10, 6
- One carbon pool by folate: 10, 8
- biotin biosynthesis I: 10, 11
- Citrate cycle (TCA cycle): 9, 14
- Thiamine metabolism: 9, 8
- Vitamin B6 metabolism: 9, 6
- Fatty Acid Degradation: 9, 2
- Pyruvate metabolism: 8, 9
- Peptidoglycan biosynthesis: 7, 6
- Propanoate metabolism: 7, 11
- Biotin metabolism: 7, 5
- Streptomycin biosynthesis: 6, 18
- Glyoxylate and dicarboxylate metabolism: 6, 6
- Valine, leucine and isoleucine degradation: 5, 4
- Glutathione metabolism: 4, 6
- superpathway of chorismate metabolism: 4, 3
- Methane metabolism: 4, 5
- Glycerophospholipid metabolism: 4, 3
- Phenylalanine metabolism: 3, 6
- Carbon fixation in photosynthetic organisms: 3, 5
- Nitrogen metabolism: 3, 2
- D-Glutamine and D-glutamate metabolism: 3, 3
- 6-hydroxymethyl-dihydropterin diphosphate biosynthesis II (Methanocaldococcus): 3, 0
- ubiquinol-8 biosynthesis (eukaryotic): 3, 0
- Taurine and hypotaurine metabolism: 2, 2
- Inositol phosphate metabolism: 2, 1
- Phosphonate and phosphinate metabolism: 2, 2
- Aminobenzoate degradation: 2, 4
- Lipoic acid metabolism: 2, 1
- Lysine degradation: 2, 1
- Butanoate metabolism: 2, 7
- ATP biosynthesis: 2, 8
- D-Alanine metabolism: 2, 2
- aerobic respiration I (cytochrome c): 2, 5
- Sulfur metabolism: 2, 5
- enterobacterial common antigen biosynthesis: 2, 3
- beta-Alanine metabolism: 2, 2
- long-chain fatty acid activation: 2, 6
- Glycerolipid metabolism: 2, 1
- Tryptophan metabolism: 2, 2
- superpathway of fucose and rhamnose degradation: 2, 3
- thiazole biosynthesis II (aerobic bacteria): 2, 2
- Lipid A-core biosynthesis (E. coli K-12): 2, 0
- superpathway of fatty acid biosynthesis II (plant): 2, 0
- L-histidine degradation II: 2, 0
- S-adenosyl-L-methionine cycle I: 1, 1
- superpathway of (Kdo)2-lipid A biosynthesis: 1, 1
- D-arabinose degradation II: 1, 1
- 2-deoxy-D-glucose 6-phosphate degradation: 1, 1
- poly(ribitol phosphate) wall teichoic acid biosynthesis I (B. subtilis): 1, 6
- L-lysine biosynthesis I: 1, 1
- 1,3-propanediol biosynthesis (engineered): 1, 1
- superoxide radicals degradation: 1, 1
- rubber biosynthesis: 1, 1
- heterolactic fermentation: 1, 1
- Tyrosine metabolism: 1, 1
- superpathway of methylglyoxal degradation: 1, 1
- acetoin degradation: 1, 1
- Carotenoid biosynthesis: 1, 1
- Benzoate degradation: 1, 1
- Styrene degradation: 1, 2
- trehalose biosynthesis I: 1, 1
- 9-decynoate biosynthesis: 1, 4
- sedoheptulose bisphosphate bypass: 1, 2
- superpathway of purine nucleotides de novo biosynthesis II: 1, 1
- pentose phosphate pathway (oxidative branch) I: 1, 1
- Sphingolipid metabolism: 1, 1
- thiamine diphosphate biosynthesis I (E. coli): 1, 1
- biotin biosynthesis II: 1, 1
- thiazole biosynthesis I (facultative anaerobic bacteria): 1, 1
- pyruvate fermentation to acetate and lactate I: 1, 1
- methylerythritol phosphate pathway I: 1, 1
- lipoate biosynthesis and incorporation III (Bacillus): 1, 1
- glycogen degradation I: 1, 1
- L-lysine degradation VII: 1, 0
- pyridoxal 5'-phosphate biosynthesis II: 1, 0
- fatty acid elongation -- saturated: 1, 0
- L-histidine degradation V: 1, 0

Biomass reaction biomass: 0.00280616 Heme + 0.0250106 Peptidoglycan polymer (n subunits) + 0.00280616 Siroheme + 0.0311453 Phosphatidylglycerol dioctadecanoyl + 0.0250106 core oligosaccharide lipid A + 0.00280616 Ca2+ + 0.0311453 Stearoylcardiolipin (B. subtilis) + 0.00280616 Calomide + 0.00280616 Tetrahydrofolate + 0.00280616 Ubiquinone-8 + 0.00280616 Fe2+ + 0.00280616 Menaquinone 8 + 0.00280616 Riboflavin + 0.00280616 NAD + 40.1102 ATP + 0.219088 L-Glutamate + 0.0908319 UTP + 0.00280616 FMN + 0.00280616 Spermidine + 0.00280616 CoA + 0.0311453 phosphatidylethanolamine dioctadecanoyl + 0.00280616 Sulfate + 0.427934 L-Alanine + DNA replication + 0.00280616 Mn2+ + 0.00280616 Zn2+ + 0.211073 L-Threonine + 0.00280616 10-Formyltetrahydrofolate + 0.00280616 Pyridoxal phosphate + 0.00280616 BIOT + 0.00280616 ACP + 0.246697 L-Arginine + 0.00280616 S-Adenosyl-L-methionine + 0.0157642 TTP + Protein biosynthesis + 0.135407 GTP + 0.375389 L-Leucine + 0.00280616 GSH + 0.00280616 Co2+ + 0.00280616 Cu2+ + 0.200831 L-Aspartate + 0.184355 L-Proline + 0.0841036 CTP + 0.00280616 2-Demethylmenaquinone 8 + 0.241799 L-Isoleucine + 0.219088 L-Glutamine + 0.00280616 NADP + 0.00280616 5-Methyltetrahydrofolate + 0.50987 Glycine + 0.154519 L-Phenylalanine + RNA transcription + 0.00280616 Putrescine + 0.0162769 dCTP + 0.200831 L-Asparagine + 0.127801 L-Methionine + 0.00280616 UDP-N-acetylglucosamine + 0.0157642 dATP + 0.00280616 Cl- + 0.352233 L-Valine + 0.0250106 Bactoprenyl diphosphate + 0.120677 L-Tyrosine + 0.0472019 L-Tryptophan + 0.0162769 dGTP + 0.00280616 fe3 + 0.0761465 L-Cysteine + 0.00280616 TPP + 0.0792636 L-Histidine + 35.5403 H2O + 0.00280616 FAD + 0.179456 L-Serine + 0.00280616 K+ + 0.285438 L-Lysine + 0.00280616 Mg => 0.00280616 apo-ACP + Biomass + 0.0250106 Peptidoglycan polymer (n-1 subunits) + 40 ADP + 40 H+ + 0.4846 PPi + 39.9972 Phosphate + 0.00280616 Dimethylbenzimidazole + 0.00280616 Cobinamide